Glycine, serine and threonine metabolism in an organism or community that the file does not name
Subsystem of 548480.3.PATRIC.KEGGprot.bhi (csbl/cdifficile_diet_interactions), a genome-scale metabolic model of an organism or community that the file does not name. It holds 19 reactions and 22 genes.
The model file names no subsystems; reactions are grouped by the subsystem or pathway that their identifiers have in BiGG, VMH, KEGG or MetaCyc, so a group may be only a fragment of its pathway.
Gene identifiers with a prefix, such as blo:BL1313, appear to be sequence matches in KEGG and can belong to other species.

- NAD + 3-Phosphoglycerate <-> NADH + 3-Phosphonooxypyruvate + H+ in the cytosol. Phosphoglycerate Dehydrogenase (EC 1.1.1.95), encoded by blo:BL1313 or mka:MK0297.
- 2-Oxoglutarate + phosphoserine <-> L-Glutamate + 3-Phosphonooxypyruvate in the cytosol. 3Php Transaminase (EC 2.6.1.52), encoded by blo:BL1660.
- L-Aspartate4-semialdehyde + L-Glutamate <-> L-2,4-Diaminobutyrate + 2-Oxoglutarate in the cytosol. L-2,4-diaminobutyrate:2-oxoglutarate 4-aminotransferase (EC 2.6.1.-, 2.6.1.76), encoded by mmob:F6R98_00885.
- L-Homoserine + ATP -> ADP + H+ + O-Phospho-L-homoserine in the cytosol. ATP:L-homoserine O-phosphotransferase (EC 2.7.1.39), encoded by blf:BLIF_1832.
- O-Phospho-L-homoserine + H2O -> L-Threonine + Phosphate in the cytosol. O-Phospho-L-homoserine phospho-lyase (adding water) (EC 4.2.3.1, 4.2.99.2), encoded by blf:BLIF_0602.
- L-Threonine <-> Glycine + Acetaldehyde in the cytosol. Threonine Aldolase (EC 4.1.2.5), encoded by blf:BLIF_0528.
- L-Allothreonine <-> Acetaldehyde + Glycine in the cytosol. Rxn0-5234.M.Chlamyexp.L-Allo-Threonine (EC 4.1.2.48, 4.1.2.49, 4.1.2.5), encoded by blf:BLIF_0528.
- L-Serine + Tetrahydrofolate <-> H2O + Glycine + 5-10-Methylenetetrahydrofolate in the cytosol. 5,10-Methylenetetrahydrofolate:glycine hydroxymethyltransferase (EC 2.1.2.1), encoded by bact:AB656_02520.
- ATP + L-Aspartate <-> 4-Phospho-L-aspartate + ADP in the cytosol. Aspartate Kinase (EC 2.7.2.4), encoded by blo:BL0494 or blo:BL0493.
- NADPH + H+ + 4-Phospho-L-aspartate <-> NADP + Phosphate + L-Aspartate4-semialdehyde in the cytosol. Aspartate-Semialdehyde Dehydrogenase (EC 1.2.1.11), encoded by kci:CKCE_0405 or blo:BL0492.
- NAD + L-Homoserine <-> NADH + H+ + L-Aspartate4-semialdehyde in the cytosol. Homoserine Dehydrogenase (EC 1.1.1.3), encoded by blo:BL1274.
- NADP + L-Homoserine <-> NADPH + H+ + L-Aspartate4-semialdehyde in the cytosol. Homoserine Dehydrogenase (EC 1.1.1.3), encoded by blo:BL1274.
- Glycerate + NAD <-> Hydroxypyruvate + NADH + H+ in the cytosol. D-Glycerate Dehydrogenase (EC 1.1.1.26, 1.1.1.29, 1.1.1.81), encoded by kro:BVG79_p1000110.
- Creatine + H2O -> Urea + Sarcosine in the cytosol. Creatine amidinohydrolase (EC 3.5.3.3), encoded by mamo:A6B35_32655 or bph:Bphy_6284.
- phosphoserine + H2O -> Phosphate + L-Serine in the cytosol. L-O-Phosphoserine phosphohydrolase (EC 3.1.3.3), encoded by blm:BLLJ_1472.
- H2S + L-Serine + H+ <-> L-Cysteine + H2O in the cytosol. L-Serine Hydro-Lyase (Adding Hydrogen Sulfide, L-Cysteine-Forming) (EC 4.2.1.22), encoded by blj:BLD_0914.
- Homocysteine + L-Serine <-> (2R)-2-azaniumyl-4-{[(2R)-2-azaniumyl-2-carboxylatoethyl]sulfanyl}butanoate + H2O in the cytosol. CYSTATHIONINE-BETA-SYNTHASE-RXN (EC 4.2.1.22), encoded by blj:BLD_0914.
- L-Serine -> NH3 + Pyruvate in the cytosol. L-Serine Ammonia-Lyase (EC 4.2.1.13, 4.3.1.17, 4.3.1.19), encoded by blj:BLD_1498 or blo:BL1017.
- L-Serine + Indoleglycerol phosphate <-> H2O + L-Tryptophan + Glyceraldehyde3-phosphate in the cytosol. Tryptophan Synthase (EC 4.2.1.20), encoded by blo:BL0756 or bbrj:B7017_0946.